Desulfovibrio piger ATCC 29098 (cgj-tang/MAMBO_MCMC_run): Tyrosine, Tryptophan, and Phenylalanine Metabolism
Organism: Desulfovibrio piger ATCC 29098
16 reactions and 18 genes.
The model file names no subsystems; reactions are grouped by the subsystem or pathway that their identifiers have in BiGG, VMH, KEGG or MetaCyc, so a group may be only a fragment of its pathway.

1. 3-dehydroquinate synthase (DHQS), EC 4.2.3.4
   2-Dehydro-3-deoxy-D-arabino-heptonate 7-phosphate -> 3-Dehydroquinate + hydrogenphosphate  (cytosol)
   Genes: 0000000.0.peg.1732 [g169]

2. 3-dehydroquinate dehydratase, irreversible (DHQTi), EC 4.2.1.10
   3-Dehydroquinate -> 3-Dehydroshikimate + Water  (cytosol)
   Genes: 0000000.0.peg.2166 [g170]

3. shikimate dehydrogenase (SHK3Dr), EC 1.1.1.25
   3-Dehydroshikimate + proton + Nicotinamide adenine dinucleotide phosphate - reduced <-> Nicotinamide adenine dinucleotide phosphate + Shikimate  (cytosol)
   Genes: 0000000.0.peg.2165 [g459]

4. shikimate kinase (SHKK), EC 2.7.1.71
   ATP + Shikimate -> ADP + proton + Shikimate 5-phosphate  (cytosol)
   Genes: 411464.8.peg.1506 [g460] or 411464.8.peg.1827 [g461]

5. 3-phosphoshikimate 1-carboxyvinyltransferase (PSCVT), EC 2.5.1.19
   Phosphoenolpyruvate + Shikimate 5-phosphate <-> 5-O-(1-Carboxyvinyl)-3-phosphoshikimate + hydrogenphosphate  (cytosol)
   Genes: 411464.8.peg.1730 [g428]

6. chorismate synthase (CHORS), EC 4.2.3.5
   5-O-(1-Carboxyvinyl)-3-phosphoshikimate -> chorismate + hydrogenphosphate  (cytosol)
   Genes: 411464.8.peg.1390 [g124]

7. anthranilate synthase (ANS), EC 4.1.3.27
   chorismate + L-glutamine -> anthranilate + L-glutamate(1-) + proton + pyruvate  (cytosol)
   Genes: 411464.8.peg.632 [g74] and 411464.8.peg.633 [g73]

8. anthranilate phosphoribosyltransferase (ANPRT), EC 2.4.2.18
   anthranilate + 5-Phospho-alpha-D-ribose 1-diphosphate -> Diphosphate + N-(5-Phospho-D-ribosyl)anthranilate  (cytosol)
   Genes: 411464.8.peg.633 [g73]

9. phenylalanine transaminase (PHETA1), EC 2.6.1.58
   2-Oxoglutarate + L-phenylalanine <-> L-glutamate(1-) + keto-phenylpyruvate  (cytosol)
   Genes: 0000000.0.peg.2163 [g184] or 0000000.0.peg.2410 [g395]

10. tyrosine transaminase (TYRTA), EC 2.6.1.5
   2-Oxoglutarate + L-tyrosine <-> 3-(4-hydroxyphenyl)pyruvate + L-glutamate(1-)  (cytosol)
   Genes: 0000000.0.peg.2163 [g184] or 0000000.0.peg.2410 [g395]

11. chorismate mutase (CHORM), EC 5.4.99.5
   chorismate -> Prephenate  (cytosol)
   Genes: 411464.8.peg.1731 [g123]

12. prephenate dehydrogenase (PPND), EC 1.3.1.12
   Nicotinamide adenine dinucleotide + Prephenate -> 3-(4-hydroxyphenyl)pyruvate + carbon dioxide + Nicotinamide adenine dinucleotide - reduced  (cytosol)
   Genes: 411464.8.peg.1729 [g312]

13. PrephenateNADP+ oxidoreductase(decarboxylating) (PPND2), EC 1.3.1.13
   Nicotinamide adenine dinucleotide phosphate + Prephenate -> 3-(4-hydroxyphenyl)pyruvate + carbon dioxide + Nicotinamide adenine dinucleotide phosphate - reduced  (cytosol)
   Genes: 0000000.0.peg.1729 [g414]

14. prephenate dehydratase (PPNDH), EC 4.2.1.51
   proton + Prephenate -> carbon dioxide + Water + keto-phenylpyruvate  (cytosol)
   Genes: 411464.8.peg.1731 [g123]

15. indole-3-glycerol-phosphate synthase (IGPS), EC 4.1.1.48
   1-(2-Carboxyphenylamino)-1-deoxy-D-ribulose 5-phosphate + proton -> C-(3-Indolyl)-glycerol 3-phosphate + carbon dioxide + Water  (cytosol)
   Genes: 411464.8.peg.634 [g278]

16. tryptophan synthase (indoleglycerol phosphate) (TRPS1), EC 4.2.1.20
   C-(3-Indolyl)-glycerol 3-phosphate + L-serine -> Glyceraldehyde 3-phosphate + Water + L-tryptophan  (cytosol)
   Genes: (411464.8.peg.2479 [g503] or 411464.8.peg.636 [g504]) and 411464.8.peg.637 [g505]

Genes: 411464.8.peg.633, 411464.8.peg.632, 411464.8.peg.1731, 411464.8.peg.1390, 0000000.0.peg.1732, 0000000.0.peg.2166, 411464.8.peg.634, 0000000.0.peg.2163, 0000000.0.peg.2410, 411464.8.peg.1729, 0000000.0.peg.1729, 411464.8.peg.1730, 0000000.0.peg.2165, 411464.8.peg.1506, 411464.8.peg.1827, 411464.8.peg.2479, 411464.8.peg.636, 411464.8.peg.637